One carbon pool by folate in an organism or community that the file does not name
Subsystem of bin27.mdl (vicru93/Community-scale-metabolic-modelling-in-AD), a genome-scale metabolic model of an organism or community that the file does not name. It holds 10 reactions and 12 genes.
The model file names no subsystems; reactions are grouped by the subsystem or pathway that their identifiers have in BiGG, VMH, KEGG or MetaCyc, so a group may be only a fragment of its pathway.

1. 5-methyltetrahydrofolate:NADP+ oxidoreductase (rxn00910_c0), EC 1.5.1.20
   NADP + 5-Methyltetrahydrofolate ⇌ NADPH + H+ + 5-10-Methylenetetrahydrofolate  (cytosol)
   Genes: bin27.fa_assembly.RAST.CDS.1950 and bin27.fa_assembly.RAST.CDS.1950_mRNA

2. 5,10-methylenetetrahydrofolate:NADP+ oxidoreductase (rxn00907_c0), EC 1.5.1.5
   NADP + 5-10-Methylenetetrahydrofolate ⇌ NADPH + 5-10-Methenyltetrahydrofolate  (cytosol)
   Genes: bin27.fa_assembly.RAST.CDS.705 and bin27.fa_assembly.RAST.CDS.861

3. 5,10-Methenyltetrahydrofolate 5-hydrolase(decyclizing) (rxn01211_c0), EC 3.5.4.9
   H2O + 5-10-Methenyltetrahydrofolate ⇌ H+ + 10-Formyltetrahydrofolate  (cytosol)
   Genes: bin27.fa_assembly.RAST.CDS.705 and bin27.fa_assembly.RAST.CDS.861

4. rxn03005 (rxn03005_c0), EC 2.1.2.2
   2 H+ + Tetrahydrofolate + N-Formyl-GAR ⇌ H2O + 5-10-Methenyltetrahydrofolate + GAR  (cytosol)
   Genes: bin27.fa_assembly.RAST.CDS.186 and bin27.fa_assembly.RAST.CDS.186_mRNA

5. S-Aminomethyldihydrolipoylprotein:(6S)-tetrahydrofolate aminomethyltransferase (ammonia-forming) (rxn01652_c0), EC 2.1.2.10
   H2O + 5-10-Methenyltetrahydrofolate ⇌ H+ + 5-Formyltetrahydrofolate  (cytosol)
   Genes: bin27.fa_assembly.RAST.CDS.1820 and bin27.fa_assembly.RAST.CDS.1820_mRNA

6. 5-Formyltetrahydrofolate cyclo-ligase (ADP-forming) (rxn01653_c0), EC 6.3.3.2
   ATP + 5-Formyltetrahydrofolate → ADP + Phosphate + 5-10-Methenyltetrahydrofolate  (cytosol)
   Genes: bin27.fa_assembly.RAST.CDS.2083_mRNA and bin27.fa_assembly.RAST.CDS.2083

7. 5-methyltetrahydrofolate:NAD+ oxidoreductase (rxn04954_c0), EC 1.5.1.20
   NAD + 5-Methyltetrahydrofolate ⇌ NADH + H+ + 5-10-Methylenetetrahydrofolate  (cytosol)
   Genes: bin27.fa_assembly.RAST.CDS.1950 and bin27.fa_assembly.RAST.CDS.1950_mRNA

8. Dihydrofolate:NADP+ oxidoreductase (rxn01602_c0), EC 1.5.1.3
   Folate + NADPH + H+ → NADP + Dihydrofolate  (cytosol)

9. 5,6,7,8-Tetrahydrofolate:NADP+ oxidoreductase (rxn00686_c0), EC 1.5.1.3
   NADPH + H+ + Dihydrofolate → NADP + Tetrahydrofolate  (cytosol)

10. Formate:tetrahydrofolate ligase (ADP-forming) (rxn00690_c0), EC 6.3.4.3
   ATP + Formate + Tetrahydrofolate → ADP + Phosphate + 10-Formyltetrahydrofolate  (cytosol)
   Genes: bin27.fa_assembly.RAST.CDS.1985 and bin27.fa_assembly.RAST.CDS.1985_mRNA